HOT1A3_Genbank_annotations_parsed_by_Pathway_Tools_gapfill_model_SEED_model (wosnat/HOT1A3-model): Thiamine metabolism
Organism: an organism or community that the file does not name
6 reactions and 5 genes.
The model file names no subsystems; reactions are grouped by the subsystem or pathway that their identifiers have in BiGG, VMH, KEGG or MetaCyc, so a group may be only a fragment of its pathway.

- Pyruvate + H+ + Glyceraldehyde3-phosphate => CO2 + 1-deoxy-D-xylulose5-phosphate in the cytosol_0. 1-Deoxy-D-xylulose-5-phosphate pyruvate-lyase (carboxylating) (EC 2.2.1.7), encoded by ACZ81_RS13000.
- S-Adenosyl-L-methionine + AIR <=> Formate + L-Methionine + H+ + CO + 4-Amino-5-phosphomethyl-2-methylpyrimidine + 5'-Deoxyadenosine in the cytosol_0. thiC gene name (EC 4.1.99.17), encoded by ACZ81_RS00500.
- ATP + H+ + 4-Amino-5-phosphomethyl-2-methylpyrimidine => ADP + 4-Amino-2-methyl-5-diphosphomethylpyrimidine in the cytosol_0. ATP:4-amino-2-methyl-5-phosphomethylpyrimidine phosphotransferase (EC 2.7.4.7), encoded by ACZ81_RS00495.
- 4-Methyl-5--2-phosphoethyl-thiazole + 4-Amino-2-methyl-5-diphosphomethylpyrimidine => PPi + Thiamine phosphate in the cytosol_0. 2 methyl 4 amino 5 hydroxymethylpyrimidine diphosphate 4 methyl 5 2 phosphoethyl thiazole 2 methyl 4 aminopyridine 5 methenyltransferase (EC 2.5.1.3), encoded by ACZ81_RS00495 or ACZ81_RS18365.
- ATP + H+ + Thiamine phosphate => ADP + TPP in the cytosol_0. ATP:thiamin-phosphate phosphotransferase (EC 2.7.4.16), encoded by ACZ81_RS13015.
- 2 H+ + 4-Amino-2-methyl-5-diphosphomethylpyrimidine + 2-(2-Carboxy-4-methylthiazol-5-yl)ethyl phosphate => CO2 + PPi + Thiamine phosphate in the cytosol_0. thiamine phosphate diphosphorylase (EC 2.5.1.3), encoded by ACZ81_RS00495 or ACZ81_RS18365.

Genes: ACZ81_RS00495, ACZ81_RS18365, ACZ81_RS13000, ACZ81_RS13015, ACZ81_RS00500